GCA_040096145.1 (dienerlab/2026_strain_course): methylaspartate cycle
Organism: an organism or community that the file does not name
28 reactions and 19 genes.

1. L-Glutamate:NAD+ oxidoreductase (deaminating) (rxn00182_c0), EC 1.4.1.3
   H2O + NAD + L-Glutamate <=> H+ + NH3 + NADH + 2-Oxoglutarate  (cytosol)
   Genes: JBBMFH010000004_1_217

2. (S)-malate:NAD+ oxidoreductase (rxn00248_c0), EC 1.1.1.37
   NAD + L-Malate <=> H+ + NADH + Oxaloacetate  (cytosol)
   Genes: JBBMFH010000007_1_128

3. acetyl-CoA:oxaloacetate C-acetyltransferase (thioester-hydrolysing) (rxn00256_c0), EC 2.3.3.3, 2.3.3.16, 2.3.3.1
   H2O + Acetyl-CoA + Oxaloacetate => H+ + CoA + Citrate  (cytosol)
   Genes: JBBMFH010000005_1_114

4. citrate hydroxymutase (rxn00973_c0), EC 4.2.1.3
   Citrate <=> Isocitrate  (cytosol)
   Genes: JBBMFH010000011_1_114 or JBBMFH010000017_1_109

5. Isocitrate:NADP+ oxidoreductase (decarboxylating) (rxn00198_c0), EC 1.1.1.42
   NADP + Isocitrate => CO2 + NADPH + 2-Oxoglutarate  (cytosol)
   Genes: JBBMFH010000002_1_202

6. Isocitrate:NADP+ oxidoreductase (decarboxylating) (rxn01387_c0), EC 1.1.1.42
   NADP + Isocitrate <=> H+ + NADPH + Oxalosuccinate  (cytosol)
   Genes: JBBMFH010000002_1_202

7. oxalosuccinate carboxy-lyase (2-oxoglutarate-forming) (rxn00199_c0), EC 1.1.1.42
   H+ + Oxalosuccinate => CO2 + 2-Oxoglutarate  (cytosol)
   Genes: JBBMFH010000002_1_202

8. Isocitrate:NADP+ oxidoreductase (rxn15278_c0), EC 1.1.1.42
   NADP + D-threo-Isocitric acid <=> H+ + NADPH + Oxalosuccinate  (cytosol)
   Genes: JBBMFH010000002_1_202

9. Isocitrate:NADP+ oxidoreductase (rxn15279_c0), EC 1.1.1.42
   NADP + D-erythro-Isocitric acid <=> H+ + NADPH + Oxalosuccinate  (cytosol)
   Genes: JBBMFH010000002_1_202

10. isocitrate hydro-lyase (cis-aconitate-forming) (rxn01388_c0), EC 4.2.1.3
   Isocitrate <=> H2O + cis-Aconitate  (cytosol)
   Genes: JBBMFH010000011_1_114 or JBBMFH010000017_1_109

11. citrate hydro-lyase (cis-aconitate-forming) (rxn00974_c0), EC 4.2.1.3
   Citrate <=> H2O + cis-Aconitate  (cytosol)
   Genes: JBBMFH010000011_1_114 or JBBMFH010000017_1_109

12. isocitrate hydro-lyase (cis-aconitate-forming) (rxn15280_c0), EC 4.2.1.3
   D-threo-Isocitric acid <=> H2O + cis-Aconitate  (cytosol)
   Genes: JBBMFH010000011_1_114 or JBBMFH010000017_1_109

13. isocitrate hydro-lyase (cis-aconitate-forming) (rxn15281_c0), EC 4.2.1.3
   D-erythro-Isocitric acid <=> H2O + cis-Aconitate  (cytosol)
   Genes: JBBMFH010000011_1_114 or JBBMFH010000017_1_109

14. citrate hydroxymutase (rxn15171_c0), EC 4.2.1.3
   Citrate <=> D-threo-Isocitric acid  (cytosol)
   Genes: JBBMFH010000011_1_114 or JBBMFH010000017_1_109

15. Isocitrate:NADP+ oxidoreductase (decarboxylating) (rxn15022_c0), EC 1.1.1.42
   NADP + D-threo-Isocitric acid => CO2 + NADPH + 2-Oxoglutarate  (cytosol)
   Genes: JBBMFH010000002_1_202

16. citrate hydroxymutase (rxn15172_c0), EC 4.2.1.3
   Citrate <=> D-erythro-Isocitric acid  (cytosol)
   Genes: JBBMFH010000011_1_114 or JBBMFH010000017_1_109

17. Isocitrate:NADP+ oxidoreductase (decarboxylating) (rxn15023_c0), EC 1.1.1.42
   NADP + D-erythro-Isocitric acid => CO2 + NADPH + 2-Oxoglutarate  (cytosol)
   Genes: JBBMFH010000002_1_202

18. (S)-malate hydro-lyase (fumarate-forming) (rxn00799_c0), EC 4.2.1.2
   L-Malate <=> H2O + Fumarate  (cytosol)
   Genes: JBBMFH010000001_1_68 or JBBMFH010000004_1_57 or JBBMFH010000004_1_58 or JBBMFH010000010_1_133 or JBBMFH010000016_1_92

19. fumarate reductase (rxn08527_c0), EC 1.3.5.1
   Fumarate + Menaquinol 8 => Succinate + Menaquinone 8  (cytosol)
   Genes: (JBBMFH010000005_1_117 or JBBMFH010000010_1_113 or JBBMFH010000010_1_114 or JBBMFH010000015_1_13) and JBBMFH010000010_1_115 and JBBMFH010000010_1_116

20. Succinate:CoA ligase (ADP-forming) (rxn00285_c0), EC 6.2.1.5
   ATP + CoA + Succinate <=> Phosphate + ADP + Succinyl-CoA  (cytosol)
   Genes: JBBMFH010000005_1_121 and JBBMFH010000005_1_122

21. fumarate reductase complex (i.e. FRD, involved in anaerobic respiration, repressed in aerobic respiration) (rxn09272_c0), EC 1.3.5.1
   Succinate + Ubiquinone-8 => Fumarate + Ubiquinol-8  (cytosol)
   Genes: (JBBMFH010000005_1_117 or JBBMFH010000010_1_113 or JBBMFH010000010_1_114 or JBBMFH010000015_1_13) and JBBMFH010000010_1_115 and JBBMFH010000010_1_116

22. fumarate reductase (rxn08528_c0), EC 1.3.5.1
   Fumarate + 2-Demethylmenaquinol 8 => Succinate + 2-Demethylmenaquinone 8  (cytosol)
   Genes: (JBBMFH010000005_1_117 or JBBMFH010000010_1_113 or JBBMFH010000010_1_114 or JBBMFH010000015_1_13) and JBBMFH010000010_1_115 and JBBMFH010000010_1_116

23. Succinic dehydrogenase (rxn09417_c0), EC 1.3.5.1
   Succinate + Ubiquinone-6 => Fumarate + Ubiquinol-6  (cytosol)
   Genes: (JBBMFH010000005_1_117 or JBBMFH010000010_1_113 or JBBMFH010000010_1_114 or JBBMFH010000015_1_13) and JBBMFH010000010_1_115 and JBBMFH010000010_1_116

24. fumarate reductase (rxn10619_c0), EC 1.3.5.1
   Fumarate + Menaquinol6 => Succinate + Menaquinone6  (cytosol)
   Genes: (JBBMFH010000005_1_117 or JBBMFH010000010_1_113 or JBBMFH010000010_1_114 or JBBMFH010000015_1_13) and JBBMFH010000010_1_115 and JBBMFH010000010_1_116

25. succinate dehydrogenase (menaquinol 7:0 proton) (rxn13706_c0), EC 1.3.5.1
   Fumarate [cytosol] + mql7 [extracellular space] <=> Succinate [cytosol] + Menaquinone 7 [extracellular space]
   Genes: (JBBMFH010000005_1_117 or JBBMFH010000010_1_113 or JBBMFH010000010_1_114 or JBBMFH010000015_1_13) and JBBMFH010000010_1_115 and JBBMFH010000010_1_116

26. succinate dehydrogenase (methylmenaquinol 7: 0proton) (rxn13707_c0), EC 1.3.5.1
   Fumarate [cytosol] + methymenaquinol 7 [extracellular space] => Succinate [cytosol] + methylmenaquinone 7 [extracellular space]
   Genes: (JBBMFH010000005_1_117 or JBBMFH010000010_1_113 or JBBMFH010000010_1_114 or JBBMFH010000015_1_13) and JBBMFH010000010_1_115 and JBBMFH010000010_1_116

27. Itaconate:CoA ligase (ADP-forming) (rxn01731_c0), EC 6.2.1.5
   H+ + ATP + CoA + Itaconate <=> Phosphate + ADP + Itaconyl-CoA  (cytosol)
   Genes: JBBMFH010000005_1_121 and JBBMFH010000005_1_122

28. 3-(3,5-Diiodo-4-hydroxyphenyl)lactate:NAD+ oxidoreductase (rxn02459_c0), EC 1.1.1.37
   NAD + 3-(3,5-Diiodo-4-hydroxyphenyl)lactate <=> H+ + NADH + 3,5-Diiodo-4-hydroxyphenylpyruvate  (cytosol)
   Genes: JBBMFH010000007_1_128

Genes: JBBMFH010000004_1_217, JBBMFH010000002_1_202, JBBMFH010000007_1_128, JBBMFH010000005_1_114, JBBMFH010000005_1_121, JBBMFH010000005_1_122, JBBMFH010000001_1_68, JBBMFH010000004_1_57, JBBMFH010000004_1_58, JBBMFH010000010_1_133, JBBMFH010000016_1_92, JBBMFH010000011_1_114, JBBMFH010000017_1_109, JBBMFH010000005_1_117, JBBMFH010000010_1_113, JBBMFH010000010_1_114, JBBMFH010000015_1_13, JBBMFH010000010_1_115, JBBMFH010000010_1_116